beta-Alanine metabolism in an organism or community that the file does not name
Subsystem of new_model_v2 (LewisLabUCSD/celegans_reconciliation), a genome-scale metabolic model of an organism or community that the file does not name. It holds 8 reactions and 9 genes.

1. 3-Hydroxypropionyl-CoA hydro-lyase (RM03045)
   H2O + Propenoyl-CoA <=> 3-Hydroxypropionyl-CoA  (mitochondrion)
   Genes: (T05G5.6 or Y105E8A.4) or (T08B2.7 or ech-1) or F43H9.1

2. 3-Hydroxypropionyl-CoA hydrolase (RM03158)
   H2O + 3-Hydroxypropionyl-CoA => Coenzyme A + H+ + 3-Hydroxypropanoate  (mitochondrion)
   Genes: F09F7.4

3. 3-hydroxypropionate dehydrogenase (RM01608)
   Nicotinamide adenine dinucleotide + 3-Hydroxypropanoate <=> Nicotinamide adenine dinucleotide - reduced + H+ + Malonate semialdehyde  (mitochondrion)
   Genes: unknown gene

4. 3-Oxopropanoate:NAD+ oxidoreductase (decarboxylating, CoA-acetylating) (RM00705)
   Coenzyme A + Nicotinamide adenine dinucleotide + Malonate semialdehyde => Acetyl-CoA + CO2 + Nicotinamide adenine dinucleotide - reduced  (mitochondrion)
   Genes: F13D12.4

5. 3-Oxopropanoate:NADP+ oxidoreductase (decarboxylating, CoA-acetylating) (RM00706)
   Coenzyme A + Nicotinamide adenine dinucleotide phosphate + Malonate semialdehyde => Acetyl-CoA + CO2 + Nicotinamide adenine dinucleotide phosphate - reduced  (mitochondrion)
   Genes: F13D12.4

6. beta-alanine:2-oxoglutarate aminotransferase (RM00908)
   2-Oxoglutarate + beta-Alanine <=> L-Glutamate + Malonate semialdehyde  (mitochondrion)
   Genes: K04D7.3

7. L-aspartate 1-carboxy-lyase (beta-alanine-forming) (RC00489)
   H+ + L-Aspartate => CO2 + beta-Alanine  (cytosol)
   Genes: Y37D8A.23

8. L-aspartate 1-carboxy-lyase (beta-alanine-forming) (RM00489)
   H+ + L-Aspartate => CO2 + beta-Alanine  (mitochondrion)
   Genes: Y37D8A.23